Citrate cycle (TCA cycle) in Haemophilus influenzae R2846
Subsystem of 262727.7 (emmamglass/PATHGENN), a genome-scale metabolic model of Haemophilus influenzae R2846. It holds 7 reactions and 14 genes.
The model file names no subsystems; reactions are grouped by the subsystem or pathway that their identifiers have in BiGG, VMH, KEGG or MetaCyc, so a group may be only a fragment of its pathway.
Gene identifiers with a prefix, such as hie:R2846_1493, appear to be sequence matches in KEGG and can belong to other species.

1. Complex_II (rxn30643_c), EC 1.3.5.1
   Succinate + Q <=> QH2 + Fumarate  (cytosol)
   Genes: hie:R2846_1493 or hit:NTHI0998 or caba:SBC2_75270 or hpr:PARA_05120 or hie:R2846_1494 or hiu:HIB_09680 or lhk:LHK_02418

2. Fumarate Hydratase (rxn33856_c), EC 4.2.1.2
   L-Malate <=> H2O + Fumarate  (cytosol)
   Genes: hie:R2846_0881

3. Succinate Thiokinase (rxn28991_c), EC 6.2.1.5
   ATP + CoA + Succinate <=> ADP + Phosphate + Succinyl-CoA  (cytosol)
   Genes: hia:H733_1258 or hie:R2846_1148 or hiu:HIB_13550

4. 2-oxoacid dehydrogenase family protein (rxn31235_c), EC 2.3.1.61
   Succinyl-CoA + Dihydrolipoamide-E <=> S-Succinyldihydrolipoamide-E + CoA  (cytosol)
   Genes: hit:NTHI1963

5. 2-oxoglutarate dehydrogenase E1 component, putative / oxoglutarate decarboxylase, putative / alpha-ketoglutaric dehydrogenase, putative (rxn31243_c), EC 1.2.4.2
   3-Carboxy-1-hydroxypropyl-ThPP + Enzyme N6-(lipoyl)lysine <=> TPP + S-Succinyldihydrolipoamide-E  (cytosol)
   Genes: hie:R2846_0731

6. 2-Oxoglutarate Dehydrogenase E1 Component, Putative / Oxoglutarate Decarboxylase, Putative / Alpha-Ketoglutaric Dehydrogenase, Putative (rxn31217_c), EC 1.2.4.2
   2-Oxoglutarate + TPP + H+ => 3-Carboxy-1-hydroxypropyl-ThPP + CO2  (cytosol)
   Genes: hie:R2846_0731

7. Malate Dehydrogenase (Nad) (rxn34245_c), EC 1.1.1.299, 1.1.1.37
   NAD + L-Malate <=> NADH + Oxaloacetate + H+  (cytosol)
   Genes: hie:R2846_1134